Metabolic pathways - Escherichia coli LY180 (part 4 of 9)
KEGG pathway ecol01100
Organism: Escherichia coli LY180 (Prokaryotes > Bacteria > Enterobacteria > Escherichia)
Projected from a reference pathway through KEGG orthologs, so not all of it need apply to this organism.

[Pyrimidine deoxyribonucleotide biosynthesis, UDP => dTTP (module M00938, complete in this genome)]
5. dTMP <=> dTDP. ATP + dTMP <=> ADP + dTDP (R02094, EC 2.7.4.9). Catalysed by dTMP kinase: LY180_05695.
6. dTDP <=> dTTP. ATP + dTDP <=> ADP + dTTP (R02093, EC 2.7.4.6). Catalysed by nucleoside-diphosphate kinase: LY180_12910.

[Ornithine biosynthesis, glutamate => ornithine (module M00028, complete in this genome)]
1. L-Glutamate <=> N-Acetyl-L-glutamate. Acetyl-CoA + L-Glutamate <=> CoA + N-Acetyl-L-glutamate (R00259, EC 2.3.1.1). Catalysed by amino-acid N-acetyltransferase: LY180_14470.
2. N-Acetyl-L-glutamate <=> N-Acetyl-L-glutamate 5-phosphate. ATP + N-Acetyl-L-glutamate <=> ADP + N-Acetyl-L-glutamate 5-phosphate (R02649, EC 2.7.2.8). Catalysed by acetylglutamate kinase: LY180_20775.
3. N-Acetyl-L-glutamate 5-phosphate <=> N-Acetyl-L-glutamate 5-semialdehyde. N-Acetyl-L-glutamate 5-semialdehyde + Orthophosphate + NADP+ <=> N-Acetyl-L-glutamate 5-phosphate + NADPH + H+ (R03443, EC 1.2.1.38). Catalysed by N-acetyl-gamma-glutamyl-phosphate reductase: LY180_20770.
4. N-Acetyl-L-glutamate 5-semialdehyde <=> N-Acetylornithine. N-Acetylornithine + 2-Oxoglutarate <=> N-Acetyl-L-glutamate 5-semialdehyde + L-Glutamate (R02283, EC 2.6.1.11). Catalysed by acetylornithine/N-succinyldiaminopimelate aminotransferase: argD.
5. N-Acetylornithine <=> L-Ornithine. N-Acetylornithine + H2O <=> Acetate + L-Ornithine (R00669, EC 3.5.1.16). Catalysed by acetylornithine deacetylase: LY180_20765.

[Guanine ribonucleotide biosynthesis, IMP => GDP,GTP (module M00050, complete in this genome)]
1. IMP <=> Xanthosine 5'-phosphate. IMP + NAD+ + H2O <=> Xanthosine 5'-phosphate + NADH + H+ (R01130, EC 1.1.1.205). Catalysed by IMP dehydrogenase: LY180_12860.
2. Xanthosine 5'-phosphate <=> GMP. ATP + Xanthosine 5'-phosphate + Ammonia <=> AMP + Diphosphate + GMP (R01230, EC 6.3.5.2). Catalysed by GMP synthase (glutamine-hydrolysing): guaA (LY180_12855). Alternatively: ATP + Xanthosine 5'-phosphate + L-Glutamine + H2O <=> AMP + Diphosphate + GMP + L-Glutamate (R01231, EC 6.3.5.2). Catalysed by GMP synthase (glutamine-hydrolysing): guaA.
3. GMP <=> GDP. ATP + GMP <=> ADP + GDP (R00332, EC 2.7.4.8). Catalysed by guanylate kinase: gmk (LY180_18785).
4. GDP <=> GTP. ATP + GDP <=> ADP + GTP (R00330, EC 2.7.4.6). Catalysed by nucleoside-diphosphate kinase: LY180_12910.

[Pyrimidine ribonucleotide biosynthesis, UMP => UDP/UTP,CDP/CTP (module M00052, complete in this genome)]
1. UMP <=> UDP. ATP + UMP <=> ADP + UDP (R00158, EC 2.7.4.22). Catalysed by uridylate kinase: LY180_00825.
2. UDP <=> UTP. ATP + UDP <=> ADP + UTP (R00156, EC 2.7.4.6). Catalysed by nucleoside-diphosphate kinase: LY180_12910.
3. UTP <=> CTP. ATP + UTP + Ammonia <=> ADP + Orthophosphate + CTP (R00571, EC 6.3.4.2). Catalysed by CTP synthase: pyrG (LY180_14125). Alternatively: ATP + UTP + L-Glutamine + H2O <=> ADP + Orthophosphate + CTP + L-Glutamate (R00573, EC 6.3.4.2). Catalysed by CTP synthase: pyrG.
4. CTP <=> CDP. ATP + CDP <=> ADP + CTP (R00570, EC 2.7.4.6). Catalysed by nucleoside-diphosphate kinase: LY180_12910.

[GABA biosynthesis, prokaryotes, putrescine => GABA (module M00136, complete in this genome)]
1. Putrescine <=> gamma-L-Glutamylputrescine. ATP + L-Glutamate + Putrescine <=> ADP + Orthophosphate + gamma-L-Glutamylputrescine (R07414, EC 6.3.1.11). Catalysed by gamma-glutamylputrescine synthase: LY180_06605.
2. gamma-L-Glutamylputrescine <=> gamma-Glutamyl-gamma-aminobutyraldehyde. gamma-L-Glutamylputrescine + H2O + Oxygen <=> gamma-Glutamyl-gamma-aminobutyraldehyde + Ammonia + Hydrogen peroxide (R07415, EC 1.4.3.-). Catalysed by gamma-glutamylputrescine oxidase: LY180_06625.
3. gamma-Glutamyl-gamma-aminobutyraldehyde <=> 4-(L-gamma-Glutamylamino)butanoate. gamma-Glutamyl-gamma-aminobutyraldehyde + NAD+ + H2O <=> 4-(L-gamma-Glutamylamino)butanoate + NADH + H+ (R07417, EC 1.2.1.99). Catalysed by 4-(gamma-glutamylamino)butanal dehydrogenase: LY180_06620. Alternatively: gamma-Glutamyl-gamma-aminobutyraldehyde + NADP+ + H2O <=> 4-(L-gamma-Glutamylamino)butanoate + NADPH + H+ (R07418, EC 1.2.1.99). Catalysed by 4-(gamma-glutamylamino)butanal dehydrogenase: LY180_06620.
4. 4-(L-gamma-Glutamylamino)butanoate <=> 4-Aminobutanoate. 4-(L-gamma-Glutamylamino)butanoate + H2O <=> 4-Aminobutanoate + L-Glutamate (R07419, EC 3.5.1.94). Catalysed by gamma-glutamyl-gamma-aminobutyrate hydrolase: puuD (LY180_06610).

[Glucuronate degradation, glucuronate => pyruvate + glyceraldehyde-3P (module M00061, complete in this genome)]
1. D-Glucuronate <=> D-Fructuronate (R01482, EC 5.3.1.12). Catalysed by glucuronate isomerase: LY180_15955.
2. D-Fructuronate <=> D-Mannonate. D-Mannonate + NAD+ <=> D-Fructuronate + NADH + H+ (R02454, EC 1.1.1.57). Catalysed by fructuronate reductase: LY180_07920, LY180_22675.
3. D-Mannonate <=> 2-Dehydro-3-deoxy-D-gluconate. D-Mannonate <=> 2-Dehydro-3-deoxy-D-gluconate + H2O (R05606, EC 4.2.1.8). Catalysed by mannonate dehydratase: LY180_22670; mannonate dehydratase: LY180_08235.
4. 2-Dehydro-3-deoxy-D-gluconate <=> 2-Dehydro-3-deoxy-6-phospho-D-gluconate. ATP + 2-Dehydro-3-deoxy-D-gluconate <=> ADP + 2-Dehydro-3-deoxy-6-phospho-D-gluconate (R01541, EC 2.7.1.45). Catalysed by 2-dehydro-3-deoxygluconokinase: LY180_18075.
5. 2-Dehydro-3-deoxy-6-phospho-D-gluconate <=> Pyruvate + D-Glyceraldehyde 3-phosphate. 2-Dehydro-3-deoxy-6-phospho-D-gluconate <=> D-Glyceraldehyde 3-phosphate + Pyruvate (R05605, EC 4.1.2.14). Catalysed by 2-dehydro-3-deoxyphosphogluconate aldolase / (4S)-4-hydroxy-2-oxoglutarate aldolase: LY180_09625.

[ADP-LDmanHep biosynthesis, sedoheptulose-7P => ADP-LDmanHep (module M00064, complete in this genome)]
1. Sedoheptulose 7-phosphate <=> D-glycero-beta-D-manno-Heptose 7-phosphate (R05645, EC 5.3.1.28). Catalysed by D-sedoheptulose 7-phosphate isomerase: gmhA (LY180_01205).
2. D-glycero-beta-D-manno-Heptose 7-phosphate <=> D-glycero-beta-D-manno-Heptose 1,7-bisphosphate. ATP + D-glycero-beta-D-manno-Heptose 7-phosphate <=> ADP + D-glycero-beta-D-manno-Heptose 1,7-bisphosphate (R05646, EC 2.7.1.167). Catalysed by D-beta-D-heptose 7-phosphate kinase / D-beta-D-heptose 1-phosphate adenosyltransferase: LY180_15755.
3. D-glycero-beta-D-manno-Heptose 1,7-bisphosphate <=> D-glycero-beta-D-manno-Heptose 1-phosphate. D-glycero-beta-D-manno-Heptose 1,7-bisphosphate + H2O <=> D-glycero-beta-D-manno-Heptose 1-phosphate + Orthophosphate (R05647, EC 3.1.3.82). Catalysed by D-glycero-D-manno-heptose 1,7-bisphosphate phosphatase: LY180_00975.
4. D-glycero-beta-D-manno-Heptose 1-phosphate <=> ADP-D-glycero-beta-D-manno-heptose. ATP + D-glycero-beta-D-manno-Heptose 1-phosphate <=> Diphosphate + ADP-D-glycero-beta-D-manno-heptose (R05644, EC 2.7.7.70). Catalysed by D-beta-D-heptose 7-phosphate kinase / D-beta-D-heptose 1-phosphate adenosyltransferase: LY180_15755.
5. ADP-D-glycero-beta-D-manno-heptose <=> ADP-L-glycero-beta-D-manno-heptose (R05176, EC 5.1.3.20). Catalysed by ADP-L-glycero-D-manno-heptose 6-epimerase: rfaD (LY180_18650).

[NAD biosynthesis, aspartate => quinolinate => NAD (module M00115, complete in this genome)]
1. L-Aspartate <=> Iminoaspartate. L-Aspartate + Oxygen <=> Iminoaspartate + Hydrogen peroxide (R00481, EC 1.4.3.16). Catalysed by L-aspartate oxidase: LY180_13205.
2. Iminoaspartate <=> Quinolinate. Quinolinate + 2 H2O + Orthophosphate <=> Iminoaspartate + Glycerone phosphate (R04292, EC 2.5.1.72). Catalysed by quinolinate synthase: LY180_03955.
3. Quinolinate <=> Nicotinate D-ribonucleotide. Nicotinate D-ribonucleotide + Diphosphate + CO2 <=> Quinolinate + 5-Phospho-alpha-D-ribose 1-diphosphate (R03348, EC 2.4.2.19). Catalysed by nicotinate-nucleotide pyrophosphorylase (carboxylating): LY180_00525.
4. Nicotinate D-ribonucleotide <=> Deamino-NAD+. ATP + Nicotinate D-ribonucleotide <=> Diphosphate + Deamino-NAD+ (R03005, EC 2.7.7.1, 2.7.7.18). Catalysed by nicotinate-nucleotide adenylyltransferase: LY180_03450; HTH-type transcriptional regulator, transcriptional repressor of NAD biosynthesis genes: LY180_23040.
5. Deamino-NAD+ <=> NAD+. ATP + Deamino-NAD+ + Ammonia <=> AMP + Diphosphate + NAD+ (R00189, EC 6.3.1.5). Catalysed by NAD+ synthase: nadE (LY180_09055).

[Pantothenate biosynthesis, valine/L-aspartate => pantothenate (module M00119, complete in this genome)]
1. L-Valine <=> 3-Methyl-2-oxobutanoic acid. Reaction R01214 (LY180_19525), as in step 5 of module M00019.
2. 3-Methyl-2-oxobutanoic acid <=> 2-Dehydropantoate. 5,10-Methylenetetrahydrofolate + 3-Methyl-2-oxobutanoic acid + H2O <=> Tetrahydrofolate + 2-Dehydropantoate (R01226, EC 2.1.2.11). Catalysed by 3-methyl-2-oxobutanoate hydroxymethyltransferase: panB (LY180_00650).
3. 2-Dehydropantoate <=> (R)-Pantoate. (R)-Pantoate + NADP+ <=> 2-Dehydropantoate + NADPH + H+ (R02472, EC 1.1.1.169). Catalysed by 2-dehydropantoate 2-reductase: LY180_02455.
4. New starting compound: L-Aspartate <=> beta-Alanine. L-Aspartate <=> beta-Alanine + CO2 (R00489, EC 4.1.1.11, 4.1.1.15). Catalysed by aspartate 1-decarboxylase: LY180_00635; glutamate decarboxylase: LY180_07735, LY180_18030.
5. (R)-Pantoate + beta-Alanine <=> Pantothenate. ATP + (R)-Pantoate + beta-Alanine <=> AMP + Diphosphate + Pantothenate (R02473, EC 6.3.2.1). Catalysed by pantoate--beta-alanine ligase: panC (LY180_00645).

[Coenzyme A biosynthesis, pantothenate => CoA (module M00120, complete in this genome)]
1. Pantothenate <=> D-4'-Phosphopantothenate. ATP + Pantothenate <=> ADP + D-4'-Phosphopantothenate (R03018, EC 2.7.1.33). Catalysed by type I pantothenate kinase: LY180_20850.
2. D-4'-Phosphopantothenate <=> (R)-4'-Phosphopantothenoyl-L-cysteine. CTP + D-4'-Phosphopantothenate + L-Cysteine <=> CMP + Diphosphate + (R)-4'-Phosphopantothenoyl-L-cysteine (R04231, EC 6.3.2.5). Catalysed by phosphopantothenoylcysteine decarboxylase / phosphopantothenate---cysteine ligase: LY180_18740.
3. (R)-4'-Phosphopantothenoyl-L-cysteine <=> Pantetheine 4'-phosphate. (R)-4'-Phosphopantothenoyl-L-cysteine <=> Pantetheine 4'-phosphate + CO2 (R03269, EC 4.1.1.36). Catalysed by phosphopantothenoylcysteine decarboxylase / phosphopantothenate---cysteine ligase: LY180_18740.
4. Pantetheine 4'-phosphate <=> Dephospho-CoA. ATP + Pantetheine 4'-phosphate <=> Diphosphate + Dephospho-CoA (R03035, EC 2.7.7.3). Catalysed by pantetheine-phosphate adenylyltransferase: coaD (LY180_18715).
5. Dephospho-CoA <=> CoA. ATP + Dephospho-CoA <=> ADP + CoA (R00130, EC 2.7.1.24). Catalysed by dephospho-CoA kinase: coaE (LY180_00500).

[Biotin biosynthesis, pimeloyl-ACP/CoA => biotin (module M00123, complete in this genome)]
1. Pimeloyl-[acyl-carrier protein] <=> 8-Amino-7-oxononanoate. Pimeloyl-[acyl-carrier protein] + L-Alanine <=> 8-Amino-7-oxononanoate + Acyl-carrier protein + CO2 (R10124, EC 2.3.1.47). Catalysed by 8-amino-7-oxononanoate synthase: LY180_04085.
2. New starting compound: Pimeloyl-CoA <=> 8-Amino-7-oxononanoate. Pimeloyl-CoA + L-Alanine <=> 8-Amino-7-oxononanoate + CoA + CO2 (R03210, EC 2.3.1.47). Catalysed by 8-amino-7-oxononanoate synthase: LY180_04085.
3. 8-Amino-7-oxononanoate <=> 7,8-Diaminononanoate. S-Adenosyl-L-methionine + 8-Amino-7-oxononanoate <=> S-Adenosyl-4-methylthio-2-oxobutanoate + 7,8-Diaminononanoate (R03231, EC 2.6.1.62). Catalysed by adenosylmethionine---8-amino-7-oxononanoate aminotransferase: LY180_04075.
4. 7,8-Diaminononanoate <=> Dethiobiotin. ATP + 7,8-Diaminononanoate + CO2 <=> ADP + Orthophosphate + Dethiobiotin (R03182, EC 6.3.3.3). Catalysed by dethiobiotin synthetase: bioD (LY180_04095), bioD (LY180_08295).
5. Dethiobiotin <=> Biotin. Dethiobiotin + Sulfur donor + 2 S-Adenosyl-L-methionine + 2 e- + 2 H+ <=> Biotin + 2 L-Methionine + 2 5'-Deoxyadenosine (R01078, EC 2.8.1.6). Catalysed by biotin synthase: LY180_04080.

[Homoprotocatechuate degradation, homoprotocatechuate => 2-oxohept-3-enedioate (module M00533, complete in this genome)]
1. 3,4-Dihydroxyphenylacetate <=> 2-Hydroxy-5-carboxymethylmuconate semialdehyde. 3,4-Dihydroxyphenylacetate + Oxygen <=> 2-Hydroxy-5-carboxymethylmuconate semialdehyde (R03303, EC 1.13.11.15). Catalysed by 3,4-dihydroxyphenylacetate 2,3-dioxygenase: LY180_22830.
2. 2-Hydroxy-5-carboxymethylmuconate semialdehyde <=> 5-Carboxymethyl-2-hydroxymuconate. 2-Hydroxy-5-carboxymethylmuconate semialdehyde + NAD+ + H2O <=> 5-Carboxymethyl-2-hydroxymuconate + NADH + H+ (R04418, EC 1.2.1.60). Catalysed by 5-carboxymethyl-2-hydroxymuconic-semialdehyde dehydrogenase: LY180_22835.
3. 5-Carboxymethyl-2-hydroxymuconate <=> 5-Carboxy-2-oxohept-3-enedioate (R04379, EC 5.3.3.10). Catalysed by 5-carboxymethyl-2-hydroxymuconate isomerase: LY180_22825.
4. 5-Carboxy-2-oxohept-3-enedioate <=> 2-Hydroxyhepta-2,4-dienedioate. 5-Carboxy-2-oxohept-3-enedioate <=> 2-Hydroxyhepta-2,4-dienedioate + CO2 (R04380, EC 4.1.1.68). Catalysed by 5-oxopent-3-ene-1,2,5-tricarboxylate decarboxylase / 2-hydroxyhepta-2,4-diene-1,7-dioate isomerase: LY180_22840.
5. 2-Hydroxyhepta-2,4-dienedioate <=> 2-Oxohept-3-enedioate. 2-Oxohept-3-enedioate <=> 2-Hydroxyhepta-2,4-dienedioate (R04134, EC 5.3.3.-). Catalysed by 5-oxopent-3-ene-1,2,5-tricarboxylate decarboxylase / 2-hydroxyhepta-2,4-diene-1,7-dioate isomerase: LY180_22840.

[Galactonate degradation, De Ley-Doudoroff pathway, galactonate => glycerate-3P (module M00552, complete in this genome)]
1. D-Galactonate <=> 2-Dehydro-3-deoxy-D-galactonate. D-Galactonate <=> 2-Dehydro-3-deoxy-D-galactonate + H2O (R03033, EC 4.2.1.6). Catalysed by galactonate dehydratase: LY180_19125.
2. 2-Dehydro-3-deoxy-D-galactonate <=> 2-Dehydro-3-deoxy-6-phospho-D-galactonate. ATP + 2-Dehydro-3-deoxy-D-galactonate <=> ADP + 2-Dehydro-3-deoxy-6-phospho-D-galactonate (R03387, EC 2.7.1.58). Catalysed by 2-dehydro-3-deoxygalactonokinase: LY180_19135.
3. 2-Dehydro-3-deoxy-6-phospho-D-galactonate <=> D-Glyceraldehyde 3-phosphate. 2-Dehydro-3-deoxy-6-phospho-D-galactonate <=> Pyruvate + D-Glyceraldehyde 3-phosphate (R01064, EC 4.1.2.21). Catalysed by 2-dehydro-3-deoxyphosphogalactonate aldolase: LY180_19130.
4. D-Glyceraldehyde 3-phosphate <=> 3-Phospho-D-glyceroyl phosphate. Reaction R01061 (LY180_07375, LY180_09260), as in step 6 of module M00001.
5. 3-Phospho-D-glyceroyl phosphate <=> 3-Phospho-D-glycerate. Reaction R01512 (LY180_15060), as in step 7 of module M00001.

[Dissimilatory nitrate reduction, nitrate => ammonia (module M00530, complete in this genome)]
1. Nitrate <=> Nitrite. Nitrite + Acceptor + H2O <=> Nitrate + Reduced acceptor (R00798, EC 1.7.99.-). Catalysed by nitrate reductase / nitrite oxidoreductase, alpha subunit: narZ (LY180_06230), narZ (LY180_07615); nitrate reductase / nitrite oxidoreductase, beta subunit: narH (LY180_06235), narH (LY180_07610); nitrate reductase gamma subunit: narI (LY180_06245), narI (LY180_07600); nitrate reductase (cytochrome): LY180_11520; nitrate reductase (cytochrome), electron transfer subunit: napB (LY180_11505). Alternatively: Nitrate + Hydroquinone <=> Nitrite + Quinone + H2O (R09497, EC 1.7.5.1). Catalysed by nitrate reductase / nitrite oxidoreductase, alpha subunit: narZ; nitrate reductase / nitrite oxidoreductase, beta subunit: narH; nitrate reductase gamma subunit: narI. Alternatively: 2 Ferrocytochrome + Nitrate <=> 2 Ferricytochrome + Nitrite + H2O (R03071, EC 1.9.6.1). Catalysed by nitrate reductase (cytochrome): LY180_11520.
2. Nitrite <=> Ammonia. Ammonia + 3 NAD+ + 2 H2O <=> Nitrite + 3 NADH + 3 H+ (R00787, EC 1.7.1.15). Catalysed by nitrite reductase (NADH) large subunit: LY180_17260; nitrite reductase (NADH) small subunit: nirD (LY180_17265). Alternatively: Ammonia + 2 H2O + 6 Ferricytochrome c <=> Nitrite + 6 Ferrocytochrome c + 6 H+ (R05712, EC 1.7.2.2). Catalysed by nitrite reductase (cytochrome c-552): nrfA (LY180_21375).

[Arginine succinyltransferase pathway, arginine => glutamate (module M00879, complete in this genome)]
1. L-Arginine <=> N2-Succinyl-L-arginine. Succinyl-CoA + L-Arginine <=> CoA + N2-Succinyl-L-arginine (R00832, EC 2.3.1.109). Catalysed by arginine N-succinyltransferase: LY180_09095.
2. N2-Succinyl-L-arginine <=> N2-Succinyl-L-ornithine. N2-Succinyl-L-arginine + 2 H2O <=> N2-Succinyl-L-ornithine + CO2 + 2 Ammonia (R04189, EC 3.5.3.23). Catalysed by succinylarginine dihydrolase: LY180_09085.
3. N2-Succinyl-L-ornithine <=> N-Succinyl-L-glutamate 5-semialdehyde. N2-Succinyl-L-ornithine + 2-Oxoglutarate <=> N-Succinyl-L-glutamate 5-semialdehyde + L-Glutamate (R04217, EC 2.6.1.81). Catalysed by succinylornithine aminotransferase: LY180_09100.
4. N-Succinyl-L-glutamate 5-semialdehyde <=> N-Succinyl-L-glutamate. N-Succinyl-L-glutamate 5-semialdehyde + NAD+ + H2O <=> N-Succinyl-L-glutamate + NADH + H+ (R05049, EC 1.2.1.71). Catalysed by succinylglutamic semialdehyde dehydrogenase: astD (LY180_09090).
5. N-Succinyl-L-glutamate <=> L-Glutamate. N-Succinyl-L-glutamate + H2O <=> L-Glutamate + Succinate (R00411, EC 3.5.1.96). Catalysed by succinylglutamate desuccinylase: LY180_09080.

[Molybdenum cofactor biosynthesis, GTP => molybdenum cofactor (module M00880, complete in this genome)]
1. GTP <=> (8S)-3',8-Cyclo-7,8-dihydroguanosine 5'-triphosphate. GTP + S-Adenosyl-L-methionine + Reduced acceptor <=> (8S)-3',8-Cyclo-7,8-dihydroguanosine 5'-triphosphate + 5'-Deoxyadenosine + L-Methionine + Acceptor (R09394, EC 4.1.99.22). Catalysed by GTP 3',8-cyclase: moaA (LY180_04110).
2. (8S)-3',8-Cyclo-7,8-dihydroguanosine 5'-triphosphate <=> Precursor Z. (8S)-3',8-Cyclo-7,8-dihydroguanosine 5'-triphosphate + H2O <=> Precursor Z + Diphosphate (R11372, EC 4.6.1.17). Catalysed by cyclic pyranopterin monophosphate synthase: moaC (LY180_04120).
3. Precursor Z <=> Molybdopterin. Precursor Z + 2 Thiocarboxy-[sulfur-carrier protein] <=> Molybdopterin + 2 Sulfur-carrier protein (R09395, EC 2.8.1.12). Catalysed by molybdopterin synthase catalytic subunit: moaE (LY180_04130).
4. Molybdopterin <=> Adenylated molybdopterin. ATP + Molybdopterin <=> Diphosphate + Adenylated molybdopterin (R09726, EC 2.7.7.75). Catalysed by molybdopterin adenylyltransferase: LY180_04115; molybdopterin adenylyltransferase: mogA (LY180_00050).
5. Adenylated molybdopterin <=> Molybdoenzyme molybdenum cofactor. Adenylated molybdopterin + Molybdate <=> Molybdoenzyme molybdenum cofactor + AMP + H2O (R09735, EC 2.10.1.1). Catalysed by molybdopterin molybdotransferase: LY180_04360.

[Pyrimidine degradation, uracil => 3-hydroxypropanoate (module M00939, complete in this genome)]
1. Uracil <=> (Z)-3-Ureidoacrylate peracid. Uracil + Reduced FMN + Oxygen <=> (Z)-3-Ureidoacrylate peracid + FMN (R09936, EC 1.14.99.46). Catalysed by pyrimidine oxygenase: LY180_05300; flavin reductase: LY180_05275.
2. (Z)-3-Ureidoacrylate peracid <=> (Z)-3-Peroxyaminoacrylate. (Z)-3-Ureidoacrylate peracid + H2O <=> (Z)-3-Peroxyaminoacrylate + Carbamate (R09947, EC 3.5.1.110). Catalysed by ureidoacrylate peracid hydrolase: LY180_05295.
3. (Z)-3-Peroxyaminoacrylate <=> Aminoacrylate (R09982). Catalysed by aminoacrylate peracid reductase: LY180_05290.
4. Aminoacrylate <=> 3-Oxopropanoate. Aminoacrylate + H2O <=> 3-Oxopropanoate + Ammonia (R09983, EC 3.5.1.-). Catalysed by aminoacrylate hydrolase: LY180_05285.
5. 3-Oxopropanoate <=> 3-Hydroxypropanoate. 3-Hydroxypropanoate + NADP+ <=> 3-Oxopropanoate + NADPH + H+ (R09289, EC 1.1.1.-). Catalysed by 3-hydroxypropanoate dehydrogenase: LY180_05280; 3-hydroxy acid dehydrogenase / malonic semialdehyde reductase: LY180_07905.

[GABA (gamma-Aminobutyrate) shunt (module M00027, complete in this genome)]
1. L-Glutamate <=> 4-Aminobutanoate. L-Glutamate <=> 4-Aminobutanoate + CO2 (R00261, EC 4.1.1.15). Catalysed by glutamate decarboxylase: LY180_07735, LY180_18030.
2. 4-Aminobutanoate <=> Succinate semialdehyde. 4-Aminobutanoate + 2-Oxoglutarate <=> Succinate semialdehyde + L-Glutamate (R01648, EC 2.6.1.19). Catalysed by 4-aminobutyrate aminotransferase: LY180_06630; 4-aminobutyrate aminotransferase / (S)-3-amino-2-methylpropionate transaminase / 5-aminovalerate transaminase: LY180_13485.
3. Succinate semialdehyde <=> Succinate. Succinate semialdehyde + NAD+ + H2O <=> Succinate + NADH + H+ (R00713, EC 1.2.1.16). Catalysed by succinate-semialdehyde dehydrogenase / glutarate-semialdehyde dehydrogenase: gabD. Alternatively: Succinate semialdehyde + NADP+ + H2O <=> Succinate + NADPH + H+ (R00714, EC 1.2.1.16, 1.2.1.79). Catalysed by succinate-semialdehyde dehydrogenase / glutarate-semialdehyde dehydrogenase: gabD.

[Adenine ribonucleotide biosynthesis, IMP => ADP,ATP (module M00049, complete in this genome)]
1. IMP <=> N6-(1,2-Dicarboxyethyl)-AMP. GTP + IMP + L-Aspartate <=> GDP + Orthophosphate + N6-(1,2-Dicarboxyethyl)-AMP (R01135, EC 6.3.4.4). Catalysed by adenylosuccinate synthase: LY180_21945.
2. N6-(1,2-Dicarboxyethyl)-AMP <=> AMP. N6-(1,2-Dicarboxyethyl)-AMP <=> Fumarate + AMP (R01083, EC 4.3.2.2). Catalysed by adenylosuccinate lyase: LY180_05860.
3. AMP <=> ADP. ATP + AMP <=> 2 ADP (R00127, EC 2.7.4.3). Catalysed by adenylate kinase: adk (LY180_02710).
4. ADP <=> ATP. ATP + NDP <=> ADP + Nucleoside triphosphate (R00331, EC 2.7.4.6). Catalysed by nucleoside-diphosphate kinase: LY180_12910.

[Polyamine biosynthesis, arginine => agmatine => putrescine => spermidine (module M00133, complete in this genome)]
1. L-Arginine <=> Agmatine. L-Arginine <=> Agmatine + CO2 (R00566, EC 4.1.1.19). Catalysed by arginine decarboxylase: LY180_21625; arginine decarboxylase: LY180_15155.
2. Agmatine <=> Putrescine. Agmatine + H2O <=> Putrescine + Urea (R01157, EC 3.5.3.11). Catalysed by agmatinase: LY180_15135.
3. New starting compound: S-Adenosyl-L-methionine <=> S-Adenosylmethioninamine. S-Adenosyl-L-methionine + H+ <=> S-Adenosylmethioninamine + CO2 (R00178, EC 4.1.1.50). Catalysed by S-adenosylmethionine decarboxylase: LY180_00580.
4. S-Adenosylmethioninamine + Putrescine <=> Spermidine. S-Adenosylmethioninamine + Putrescine <=> 5'-Methylthioadenosine + Spermidine (R01920, EC 2.5.1.16). Catalysed by spermidine synthase: LY180_00585.

[CMP-KDO biosynthesis, ribulose-5P => CMP-KDO (module M00063, complete in this genome)]
1. D-Ribulose 5-phosphate <=> D-Arabinose 5-phosphate. D-Arabinose 5-phosphate <=> D-Ribulose 5-phosphate (R01530, EC 5.3.1.13). Catalysed by arabinose-5-phosphate isomerase: LY180_16510.
2. D-Arabinose 5-phosphate <=> 3-Deoxy-D-manno-octulosonate 8-phosphate. 3-Deoxy-D-manno-octulosonate 8-phosphate + Orthophosphate <=> Phosphoenolpyruvate + D-Arabinose 5-phosphate + H2O (R03254, EC 2.5.1.55). Catalysed by 2-dehydro-3-deoxyphosphooctonate aldolase (KDO 8-P synthase): LY180_06170.
3. 3-Deoxy-D-manno-octulosonate 8-phosphate <=> 3-Deoxy-D-manno-octulosonate. 3-Deoxy-D-manno-octulosonate 8-phosphate + H2O <=> 3-Deoxy-D-manno-octulosonate + Orthophosphate (R03350, EC 3.1.3.45). Catalysed by 3-deoxy-D-manno-octulosonate 8-phosphate phosphatase (KDO 8-P phosphatase): LY180_16515.
4. 3-Deoxy-D-manno-octulosonate <=> CMP-3-deoxy-D-manno-octulosonate. CTP + 3-Deoxy-D-manno-octulosonate <=> Diphosphate + CMP-3-deoxy-D-manno-octulosonate (R03351, EC 2.7.7.38). Catalysed by 3-deoxy-manno-octulosonate cytidylyltransferase (CMP-KDO synthetase): LY180_04820.

[Assimilatory sulfate reduction, sulfate => H2S (module M00176, complete in this genome)]
1. Sulfate <=> Adenylyl sulfate. ATP + Sulfate <=> Diphosphate + Adenylyl sulfate (R00529, EC 2.7.7.4). Catalysed by sulfate adenylyltransferase subunit 1: cysN (LY180_13975); sulfate adenylyltransferase subunit 2: LY180_13980.
2. Adenylyl sulfate <=> 3'-Phosphoadenylyl sulfate. ATP + Adenylyl sulfate <=> ADP + 3'-Phosphoadenylyl sulfate (R00509, EC 2.7.1.25). Catalysed by adenylylsulfate kinase: LY180_13970.
3. 3'-Phosphoadenylyl sulfate <=> Sulfite. Thioredoxin + 3'-Phosphoadenylyl sulfate <=> Thioredoxin disulfide + Sulfite + Adenosine 3',5'-bisphosphate (R02021, EC 1.8.4.8). Catalysed by phosphoadenosine phosphosulfate reductase: LY180_14035.
4. Sulfite <=> Hydrogen sulfide. Hydrogen sulfide + 3 NADP+ + 3 H2O <=> Sulfite + 3 NADPH + 3 H+ (R00858, EC 1.8.1.2). Catalysed by sulfite reductase (NADPH) flavoprotein alpha-component: cysJ (LY180_14045); sulfite reductase (NADPH) hemoprotein beta-component: LY180_14040.

[Glycine cleavage system (module M00621, complete in this genome)]
1. Glycine + Lipoylprotein <=> [Protein]-S8-aminomethyldihydrolipoyllysine + CO2 (R03425, EC 1.4.4.2). Catalysed by glycine cleavage system P protein (glycine dehydrogenase): LY180_14945.
2. [Protein]-S8-aminomethyldihydrolipoyllysine + Tetrahydrofolate <=> Dihydrolipoylprotein + 5,10-Methylenetetrahydrofolate + Ammonia (R04125, EC 2.1.2.10). Catalysed by glycine cleavage system T protein (aminomethyltransferase): gcvT (LY180_14955).
3. Dihydrolipoylprotein <=> Lipoylprotein. Dihydrolipoylprotein + NAD+ <=> Lipoylprotein + NADH + H+ (R03815, EC 1.8.1.4). Catalysed by dihydrolipoyl dehydrogenase: LY180_00560.
4. From the substrate of step 2: Glycine + Tetrahydrofolate <=> Ammonia + 5,10-Methylenetetrahydrofolate. Glycine + Tetrahydrofolate + NAD+ <=> 5,10-Methylenetetrahydrofolate + Ammonia + CO2 + NADH + H+ (R01221, EC 1.4.1.27). Catalysed by glycine cleavage system P protein (glycine dehydrogenase): LY180_14945; dihydrolipoyl dehydrogenase: LY180_00560; glycine cleavage system T protein (aminomethyltransferase): gcvT; glycine cleavage system H protein: LY180_14950.

[Galactose degradation, Leloir pathway, galactose => alpha-D-glucose-1P (module M00632, complete in this genome)]
1. D-Galactose <=> alpha-D-Galactose (R10619, EC 5.1.3.3). Catalysed by aldose 1-epimerase: galM (LY180_03985), LY180_20100.
2. alpha-D-Galactose <=> alpha-D-Galactose 1-phosphate. ATP + alpha-D-Galactose <=> ADP + alpha-D-Galactose 1-phosphate (R01092, EC 2.7.1.6). Catalysed by galactokinase: LY180_03990.
3. alpha-D-Galactose 1-phosphate + UDP-glucose <=> UDP-alpha-D-galactose + D-Glucose 1-phosphate. UDP-glucose + alpha-D-Galactose 1-phosphate <=> D-Glucose 1-phosphate + UDP-alpha-D-galactose (R00955, EC 2.7.7.12). Catalysed by UDPglucose--hexose-1-phosphate uridylyltransferase: LY180_03995.
4. UDP-alpha-D-galactose <=> UDP-glucose. UDP-glucose <=> UDP-alpha-D-galactose (R00291, EC 5.1.3.2). Catalysed by UDP-glucose 4-epimerase: LY180_04000, LY180_10460.

[Leucine biosynthesis, 2-oxoisovalerate => 2-oxoisocaproate (module M00432, complete in this genome)]
1. 3-Methyl-2-oxobutanoic acid + Acetyl-CoA <=> alpha-Isopropylmalate. alpha-Isopropylmalate + CoA <=> Acetyl-CoA + 3-Methyl-2-oxobutanoic acid + H2O (R01213, EC 2.3.3.13). Catalysed by 2-isopropylmalate synthase: LY180_00370.
2. alpha-Isopropylmalate => (2R,3S)-3-Isopropylmalate. alpha-Isopropylmalate <=> 2-Isopropylmaleate + H2O (R03968, EC 4.2.1.33). Catalysed by 3-isopropylmalate/(R)-2-methylmalate dehydratase large subunit: LY180_00360; 3-isopropylmalate/(R)-2-methylmalate dehydratase small subunit: leuD (LY180_00355). Then: (2R,3S)-3-Isopropylmalate <=> 2-Isopropylmaleate + H2O (R04001, EC 4.2.1.33). Catalysed by 3-isopropylmalate/(R)-2-methylmalate dehydratase large subunit: LY180_00360; 3-isopropylmalate/(R)-2-methylmalate dehydratase small subunit: leuD.
3. (2R,3S)-3-Isopropylmalate <=> 4-Methyl-2-oxopentanoate. (2R,3S)-3-Isopropylmalate + NAD+ <=> (2S)-2-Isopropyl-3-oxosuccinate + NADH + H+ (R04426, EC 1.1.1.85). Catalysed by 3-isopropylmalate dehydrogenase: LY180_00365. Then: 4-Methyl-2-oxopentanoate + CO2 <=> (2S)-2-Isopropyl-3-oxosuccinate (R01652). Non-enzymatic.

[Fatty acid biosynthesis, initiation (module M00082, complete in this genome)]
1. Acetyl-CoA <=> Malonyl-CoA. ATP + Acetyl-CoA + HCO3- <=> ADP + Orthophosphate + Malonyl-CoA (R00742, EC 6.4.1.2). Catalysed by acetyl-CoA carboxylase, biotin carboxylase subunit: LY180_16770; acetyl-CoA carboxylase carboxyl transferase subunit alpha: LY180_00895; acetyl-CoA carboxylase carboxyl transferase subunit beta: LY180_12000; acetyl-CoA carboxylase biotin carboxyl carrier protein: LY180_16765.
2. Malonyl-CoA <=> Malonyl-[acyl-carrier protein]. Malonyl-CoA + Acyl-carrier protein <=> CoA + Malonyl-[acyl-carrier protein] (R01626, EC 2.3.1.39). Catalysed by [acyl-carrier-protein] S-malonyltransferase: LY180_05665.
3. From the substrate of step 1: Acetyl-CoA <=> Acetyl-[acyl-carrier protein]. Reaction R01624. No gene is listed for this step.
4. Acetyl-[acyl-carrier protein] + Malonyl-[acyl-carrier protein] <=> Acetoacetyl-[acp]. Reaction R04355 (LY180_12035, LY180_05680), as in step 1 of module M00083.
Alternative to steps 3-4: Acetyl-CoA + Malonyl-[acyl-carrier protein] <=> Acetoacetyl-[acp]. Acetyl-CoA + Malonyl-[acyl-carrier protein] <=> Acetoacetyl-[acp] + CoA + CO2 (R10707, EC 2.3.1.180). Catalysed by 3-oxoacyl-[acyl-carrier-protein] synthase III: LY180_05660.

[Pyruvate oxidation, pyruvate => acetyl-CoA (module M00307, complete in this genome)]
1. Pyruvate + Thiamin diphosphate => 2-(alpha-Hydroxyethyl)thiamine diphosphate. Pyruvate + Thiamin diphosphate <=> 2-(alpha-Hydroxyethyl)thiamine diphosphate + CO2 (R00014, EC 1.2.4.1, 2.2.1.6, 4.1.1.1). Catalysed by pyruvate dehydrogenase E1 component: aceE (LY180_00550); pyruvate decarboxylase: LY180_21020; acetolactate synthase I/II/III large subunit: LY180_00380, LY180_19020, LY180_19515; acetolactate synthase I/III small subunit: ilvH, LY180_19015; acetolactate synthase II small subunit: ilvM.
2. 2-(alpha-Hydroxyethyl)thiamine diphosphate + Enzyme N6-(lipoyl)lysine <=> [Dihydrolipoyllysine-residue acetyltransferase] S-acetyldihydrolipoyllysine + Thiamin diphosphate (R03270, EC 1.2.4.1). Catalysed by pyruvate dehydrogenase E1 component: aceE.
3. [Dihydrolipoyllysine-residue acetyltransferase] S-acetyldihydrolipoyllysine => Acetyl-CoA + Enzyme N6-(dihydrolipoyl)lysine. Acetyl-CoA + Enzyme N6-(dihydrolipoyl)lysine <=> CoA + [Dihydrolipoyllysine-residue acetyltransferase] S-acetyldihydrolipoyllysine (R02569, EC 2.3.1.12). Catalysed by pyruvate dehydrogenase E2 component (dihydrolipoyllysine-residue acetyltransferase): aceF (LY180_00555).
Alternative to steps 1-3: Pyruvate <=> Acetyl-CoA. Pyruvate + CoA + NAD+ <=> Acetyl-CoA + CO2 + NADH + H+ (R00209, EC 1.2.1.104). Catalysed by pyruvate dehydrogenase E1 component: aceE; dihydrolipoyl dehydrogenase: LY180_00560; pyruvate dehydrogenase E2 component (dihydrolipoyllysine-residue acetyltransferase): aceF. Alternatively: 2 Reduced ferredoxin + Acetyl-CoA + CO2 + 2 H+ <=> 2 Oxidized ferredoxin + Pyruvate + CoA (R01196, EC 1.2.7.1). Catalysed by pyruvate-ferredoxin/flavodoxin oxidoreductase: LY180_07185. Alternatively: Pyruvate + CoA + Oxidized flavodoxin <=> Acetyl-CoA + CO2 + Reduced flavodoxin (R10866, EC 1.2.8.1). Catalysed by pyruvate-ferredoxin/flavodoxin oxidoreductase: LY180_07185.
4. Enzyme N6-(dihydrolipoyl)lysine <=> Enzyme N6-(lipoyl)lysine. Reaction R07618 (LY180_00560), as in step 6 of module M00009.

[Glycogen biosynthesis, glucose-1P => glycogen/starch (module M00854, complete in this genome)]
1. D-Glucose 1-phosphate <=> UDP-glucose. UTP + D-Glucose 1-phosphate <=> Diphosphate + UDP-glucose (R00289, EC 2.7.7.9). Catalysed by UTP--glucose-1-phosphate uridylyltransferase: LY180_06285, LY180_10490.
2. UDP-glucose <=> Amylose. Reaction R00292. No gene is listed for this step.
3. From the substrate of step 1: D-Glucose 1-phosphate <=> ADP-glucose. ATP + D-Glucose 1-phosphate <=> Diphosphate + ADP-glucose (R00948, EC 2.7.7.27). Catalysed by glucose-1-phosphate adenylyltransferase: glgC (LY180_17605).
4. ADP-glucose <=> Amylose. ADP-glucose + Amylose <=> ADP + Amylose (R02421, EC 2.4.1.21). Catalysed by starch synthase: glgA (LY180_17600).
5. Amylose <=> Starch (R02110, EC 2.4.1.18). Catalysed by 1,4-alpha-glucan branching enzyme: LY180_17615.

[Thiamine salvage pathway, HMP/HET => TMP (module M00899, complete in this genome)]
1. 5-(2-Hydroxyethyl)-4-methylthiazole <=> 4-Methyl-5-(2-phosphooxyethyl)thiazole. ATP + 5-(2-Hydroxyethyl)-4-methylthiazole <=> ADP + 4-Methyl-5-(2-phosphooxyethyl)thiazole (R04448, EC 2.7.1.50). Catalysed by hydroxyethylthiazole kinase: LY180_11000.
2. New starting compound: 4-Amino-5-hydroxymethyl-2-methylpyrimidine <=> 4-Amino-2-methyl-5-(phosphooxymethyl)pyrimidine. ATP + 4-Amino-5-hydroxymethyl-2-methylpyrimidine <=> ADP + 4-Amino-2-methyl-5-(phosphooxymethyl)pyrimidine (R03471, EC 2.7.1.49). Catalysed by hydroxymethylpyrimidine/phosphomethylpyrimidine kinase: LY180_10995.
3. 4-Amino-2-methyl-5-(phosphooxymethyl)pyrimidine <=> 4-Amino-5-hydroxymethyl-2-methylpyrimidine diphosphate. Reaction R04509 (LY180_10995), as in step 7 of module M00127.
4. 4-Amino-5-hydroxymethyl-2-methylpyrimidine diphosphate + 4-Methyl-5-(2-phosphooxyethyl)thiazole <=> Thiamin monophosphate. 4-Amino-5-hydroxymethyl-2-methylpyrimidine diphosphate + 4-Methyl-5-(2-phosphooxyethyl)thiazole <=> Diphosphate + Thiamin monophosphate (R03223, EC 2.5.1.3). Catalysed by thiamine-phosphate pyrophosphorylase: LY180_20940.

[dTDP-D-Fuc4NAc biosynthesis, Glc-1P => dTDP-D-Fuc4NAc (module M01025, complete in this genome)]
1. D-Glucose 1-phosphate <=> dTDP-glucose. dTTP + D-Glucose 1-phosphate <=> Diphosphate + dTDP-glucose (R02328, EC 2.7.7.24). Catalysed by glucose-1-phosphate thymidylyltransferase: LY180_19620.
2. dTDP-glucose <=> dTDP-4-oxo-6-deoxy-D-glucose. dTDP-glucose <=> dTDP-4-oxo-6-deoxy-D-glucose + H2O (R06513, EC 4.2.1.46). Catalysed by dTDP-glucose 4,6-dehydratase: LY180_19615.
